Starch and sucrose metabolism in Shigella flexneri K 227
Subsystem of AGORA2 Shigella flexneri K 227, a genome-scale metabolic model of Shigella flexneri K 227, version 2.01. It holds 15 reactions and 11 genes.

1. Amylomaltase (maltotriose), EC 2.4.1.25
   Maltose + maltotriose → D-glucose + Maltotetraose  (cytosol)
   Genes: SFK227_RS23415

2. Amylomaltase (maltotetraose), EC 2.4.1.25
   Maltose + Maltotetraose → D-glucose + maltopentaose  (cytosol)
   Genes: SFK227_RS23415

3. Amylomaltase (maltopentaose), EC 2.4.1.25
   Maltose + maltopentaose → D-glucose + Maltohexaose  (cytosol)
   Genes: SFK227_RS23415

4. Amylomaltase (maltohexaose), EC 2.4.1.25
   Maltose + Maltohexaose → D-glucose + maltoheptaose  (cytosol)
   Genes: SFK227_RS23415

5. Maltodextrin phosphorylase (maltoheptaose), EC 2.4.1.1
   maltoheptaose + hydrogenphosphate ⇌ D-Glucose 1-phosphate + Maltohexaose  (cytosol)
   Genes: SFK227_RS23410

6. Maltodextrin phosphorylase (maltopentaose), EC 2.4.1.1
   maltopentaose + hydrogenphosphate ⇌ D-Glucose 1-phosphate + Maltotetraose  (cytosol)
   Genes: SFK227_RS23410

7. Maltodextrin phosphorylase (maltohexaose), EC 2.4.1.1
   Maltohexaose + hydrogenphosphate ⇌ D-Glucose 1-phosphate + maltopentaose  (cytosol)
   Genes: SFK227_RS23410

8. 1,4-beta-D-Glucan glucohydrolase, reversible, EC 3.2.1.21
   cellobiose + Water ⇌ 2 beta D-glucose  (cytosol)
   Genes: SFK227_RS13050

9. glycogen synthase (ADPGlc), EC 2.4.1.21
   ADP alpha-D-glucoside(2-) → ADP + Glycogen + proton  (cytosol)
   Genes: SFK227_RS23350

10. glycogen phosphorylase
   Glycogen + hydrogenphosphate → D-Glucose 1-phosphate  (cytosol)
   Genes: SFK227_RS23410 or SFK227_RS23355

11. Alpha-Glucosidase, EC 3.2.1.20
   Water + Maltose → 2 D-glucose  (cytosol)
   Genes: SFK227_RS01515

12. maltose O-acetyltransferase, EC 2.3.1.79
   Acetyl-CoA + Maltose ⇌ Acetyl-maltose + Coenzyme A  (cytosol)
   Genes: SFK227_RS03375

13. trehalose-6-phosphate hydrolase, EC 3.2.1.93
   Water + alpha,alpha-Trehalose 6-phosphate → D-Glucose 6-phosphate + D-glucose  (cytosol)
   Genes: SFK227_RS24865

14. trehalose-phosphatase, EC 3.1.3.12
   Water + alpha,alpha-Trehalose 6-phosphate → hydrogenphosphate + Trehalose  (cytosol)
   Genes: SFK227_RS10830

15. UDPglucose Pyrophosphohydrolase, EC 3.6.1.45, 3.6.1.8, 3.6.1.9
   Water + UDPglucose → D-Glucose 1-phosphate + 2 proton + UMP  (cytosol)
   Genes: SFK227_RS25895 or SFK227_RS25970